Path2Models BMID000000142720: Pyruvate metabolism
Organism: Candidatus Carsonella ruddii HC isolate Thao2000
3 reactions and 3 genes.
The model assigns no subsystems; reactions are grouped by the KEGG pathway of their KEGG reaction, so a group may be only a fragment of its pathway. Arrows are two-way because the pipeline did not curate directions.

1. acetyl-CoA:3-methyl-2-oxobutanoate C-acetyltransferase (thioester-hydrolysing, carboxymethyl-forming), EC 2.3.3.13, 4.1.3.12
   H2O + acetyl-CoA(4-) + 3-methyl-2-oxobutanoate ⇌ H(+) + CoA + (2S)-2-isopropylmalate(2-)  (intracellular)
   Genes: A353_RS00490 [A353_0106]

2. (S)-Malate:(acceptor) oxidoreductase, EC 1.1.5.4, 1.1.99.16
   H(+) + FAD + (S)-malate ⇌ H(+) + FADH2 + oxaloacetate  (intracellular)
   Genes: A353_RS00650 [A353_0141]

3. pyruvate:thiamin diphosphate acetaldehydetransferase (decarboxylating), EC 1.2.4.1, 2.2.1.6, 4.1.1.1
   H(+) + H(+) + pyruvate + Thiamine diphosphate ⇌ CO(2) + 2-Hydroxyethyl-ThPP  (intracellular)
   Genes: A353_RS00765 [A353_0167]